One subsystem of AGORA2 Escherichia coli HM26, a genome-scale metabolic model of Escherichia coli HM26, version 2.01: 36 reactions and 64 genes.

- Water + Salicin 6-phosphate => 2-(Hydroxymethyl)phenol + D-Glucose 6-phosphate in the cytosol. 6-phospho-beta-glucosidase (EC 3.2.1.86), encoded by WP_000110355.1 or WP_001389468.1 or WP_019842267.1 or WP_001523317.1 or HM26_RS10395 or HM26_RS02315. MetaNetX MNXR68225.
- D-Glucose 6-phosphate <=> beta-D-glucose 6-phosphate in the cytosol. alpha-D-Glucose 6-phosphate ketol-isomerase (EC 5.3.1.9), encoded by HM26_RS13375 or WP_000789997.1. MetaNetX MNXR69084.
- beta-D-glucose 6-phosphate <=> D-Fructose 6-phosphate in the cytosol. beta-D-Glucose 6-phosphate ketol-isomerase (EC 5.3.1.9), encoded by WP_000789997.1 or HM26_RS13375. MetaNetX MNXR82946.
- ATP + D-Fructose 6-phosphate => ADP + D-Fructose 1,6-bisphosphate + proton in the cytosol. Phosphofructokinase (EC 2.7.1.11), encoded by 1308540.3.2216_22.peg or 1308540.3.631_23.peg. MetaNetX MNXR102507.
- D-Fructose 1,6-bisphosphate <=> Dihydroxyacetone phosphate + Glyceraldehyde 3-phosphate in the cytosol. Fructose-Bisphosphate Aldolase (EC 4.1.2.13), encoded by 1308540.3.2036_5.peg or 1308540.3.3310_4.peg. Rhea 14732; KEGG R01068; MetaNetX MNXR99459.
- Dihydroxyacetone phosphate <=> Glyceraldehyde 3-phosphate in the cytosol. Triose-Phosphate Isomerase (EC 5.3.1.1), encoded by 1308540.3.2219_45.peg. KEGG R01015; MetaNetX MNXR104918.
- Glyceraldehyde 3-phosphate + Nicotinamide adenine dinucleotide + hydrogenphosphate <=> 3-Phospho-D-glyceroyl phosphate + proton + Nicotinamide adenine dinucleotide - reduced in the cytosol. Glyceraldehyde-3-Phosphate Dehydrogenase (EC 1.2.1.12, 1.2.1.59), encoded by 1308540.3.4552_11.peg. Rhea 10303; KEGG R01061; MetaNetX MNXR100040.
- 3-Phospho-D-glyceroyl phosphate + Water => 3-Phospho-D-glycerate + proton + hydrogenphosphate in the cytosol. Acylphosphatase (EC 3.6.1.7), encoded by HM26_RS05775. KEGG R01515; MetaNetX MNXR95410.
- 3-Phospho-D-glycerate + ATP <=> 3-Phospho-D-glyceroyl phosphate + ADP in the cytosol. Phosphoglycerate Kinase (EC 2.7.2.3), encoded by 1308540.3.2035_30.peg. Rhea 14804; KEGG R01512; MetaNetX MNXR102538.
- 3-Phospho-D-glyceroyl phosphate <=> 2,3-bisphosphonato-D-glycerate(5-) + proton in the cytosol. Diphosphoglyceromutase (EC 5.4.2.4), encoded by HM26_RS16620. MetaNetX MNXR97765.
- D-Glycerate 2-phosphate <=> 3-Phospho-D-glycerate in the cytosol. Phosphoglycerate Mutase (EC 5.4.2.1, 5.4.2.11, 5.4.2.12), encoded by 1308540.3.199_33.peg or 1308540.3.2293_33.peg. Rhea 15904; KEGG R01518; MetaNetX MNXR102547.
- D-Fructose 1,6-bisphosphate + Water => D-Fructose 6-phosphate + hydrogenphosphate in the cytosol. Fructose-Bisphosphatase (EC 3.1.3.11), encoded by 1308540.3.2031_10.peg or 1308540.3.2225_10.peg or 1308540.3.27_8.peg. MetaNetX MNXR99465.
- D-Glucose 6-phosphate <=> D-Fructose 6-phosphate in the cytosol. Glucose-6-Phosphate Isomerase (EC 5.3.1.9), encoded by 1308540.3.2633_27.peg. MetaNetX MNXR102535.
- D-Glucose 1-phosphate <=> D-Glucose 6-phosphate in the cytosol. Phosphoglucomutase (EC 5.4.2.2, 5.4.2.5, 5.4.2.8), encoded by HM26_RS23230. KEGG R08639; MetaNetX MNXR102548.
- Water + Salicin 6-phosphate => 2-(Hydroxymethyl)phenol + beta-D-glucose 6-phosphate in the cytosol. Salicin 6 phosphate glucohydrolase (EC 3.2.1.86), encoded by HM26_RS15255 or (HM26_RS10395 or WP_001523317.1 or HM26_RS02315 or WP_000110355.1 or WP_001389468.1 or WP_019842267.1) or (WP_000110355.1 or WP_019842267.1 or WP_001389468.1 or WP_001523317.1 or HM26_RS10395 or HM26_RS02315). MetaNetX MNXR54928.
- Arbutin 6-phosphate + Water => D-Glucose 6-phosphate + Hydroquinone in the cytosol. Arbutin 6-phosphate glucohydrolase (EC 3.2.1.86), encoded by WP_001523317.1 or HM26_RS10395 or HM26_RS02315 or WP_000110355.1 or WP_001389468.1 or WP_019842267.1. MetaNetX MNXR80352.
- Arbutin 6-phosphate + Water => beta-D-glucose 6-phosphate + Hydroquinone in the cytosol. Arbutin 6-phosphate glucohydrolase (EC 3.2.1.86), encoded by HM26_RS15255 or (WP_000110355.1 or WP_019842267.1 or WP_001389468.1 or HM26_RS10395 or WP_001523317.1 or HM26_RS02315) or (WP_001523317.1 or HM26_RS10395 or HM26_RS02315 or WP_000110355.1 or WP_019842267.1 or WP_001389468.1). MetaNetX MNXR79708.
- Ethanol + Nicotinamide adenine dinucleotide <=> Acetaldehyde + proton + Nicotinamide adenine dinucleotide - reduced in the cytosol. alcohol dehydrogenase (ethanol) (EC 1.1.1.1, 1.1.1.71), encoded by (HM26_RS16050 or HM26_RS00335 or HM26_RS25110 or HM26_RS18525 or HM26_RS20585 or HM26_RS24325 or WP_001058802.1 or WP_001314371.1 or WP_000645205.1) or (WP_000645205.1 or WP_001314371.1 or HM26_RS24325 or WP_001058802.1 or HM26_RS18525 or HM26_RS20585 or HM26_RS25110 or HM26_RS16050 or HM26_RS00335). Rhea 25293; KEGG R00754; MetaNetX MNXR95725.
- Acetaldehyde + Water + Nicotinamide adenine dinucleotide => Acetate + 2 proton + Nicotinamide adenine dinucleotide - reduced in the cytosol. Aldehyde Dehydrogenase (Acetaldehyde, NAD) (EC 1.2.1.3, 1.2.1.5), encoded by WP_001521595.1 or WP_000153502.1 or WP_001595706.1. Rhea 25297; KEGG R00710; MetaNetX MNXR95749.
- Acetate + ATP + Coenzyme A => Acetyl-CoA + AMP + Diphosphate in the cytosol. Acetyl Coenzyme A Synthetase (EC 6.2.1.1), encoded by WP_001550433.1 or HM26_RS13605. Rhea 23179; KEGG R00235; MetaNetX MNXR95413.
- S-Acetyldihydrolipoamide + Coenzyme A <=> Acetyl-CoA + dihydrolipoamide in the cytosol. pyruvate dehydrogenase (dihydrolipoamide) reversible (EC 2.3.1.12), encoded by HM26_RS01620. MetaNetX MNXR55828.
- dihydrolipoamide + Nicotinamide adenine dinucleotide => proton + lipoamide + Nicotinamide adenine dinucleotide - reduced in the cytosol. pyruvate dehydrogenase (dihydrolipoamide dehydrogenase) (EC 1.8.1.4), encoded by HM26_RS01625 or HM26_RS01625 or HM26_RS18395. MetaNetX MNXR55548.
- D-Glyceraldehyde + Water + Nicotinamide adenine dinucleotide => D-glycerate + 2 proton + Nicotinamide adenine dinucleotide - reduced in the cytosol. aldehyde dehydrogenase D glyceraldehyde NAD, encoded by WP_001595706.1 or WP_000153502.1 or WP_001521595.1.
- 6-Phospho-beta-D-glucosyl-(1,4)-D-glucose + Water => D-Glucose 6-phosphate + D-glucose in the cytosol. 6-phospho-beta-glucosidase (EC 3.2.1.86), encoded by (HM26_RS02315 or HM26_RS10395 or WP_001523317.1 or WP_019842267.1 or WP_001389468.1 or WP_000110355.1) or (HM26_RS02315 or HM26_RS10395 or WP_001523317.1 or WP_001389468.1 or WP_019842267.1 or WP_000110355.1). MetaNetX MNXR93692.
- beta D-glucose <=> D-glucose in the cytosol. aldose 1-epimerase (glucose), reversible (EC 5.1.3.3), encoded by (HM26_RS11605 or WP_001596063.1 or WP_001167543.1) or HM26_RS11620. MetaNetX MNXR93728.
- ATP + D-glucose => ADP + D-Glucose 6-phosphate + proton in the cytosol. Hexokinase (D-Glucose:ATP) (EC 2.7.1.1, 2.7.1.2), encoded by WP_001551428.1 or HM26_RS06775. Rhea 17828; KEGG R00299; MetaNetX MNXR100612.
- D-Glycerate 2-phosphate <=> Water + Phosphoenolpyruvate in the cytosol. Enolase (EC 4.2.1.11), encoded by 1308540.3.4033_3.peg. Rhea 10167; KEGG R00658; MetaNetX MNXR97932.
- ADP + proton + Phosphoenolpyruvate => ATP + Pyruvate in the cytosol. Pyruvate Kinase (EC 2.7.1.40), encoded by 1308540.3.583_36.peg or 1308540.3.828_36.peg. Rhea 18160; KEGG R00200; MetaNetX MNXR103371.
- L-lactate + Nicotinamide adenine dinucleotide <=> proton + Nicotinamide adenine dinucleotide - reduced + Pyruvate in the cytosol. L-Lactate Dehydrogenase (EC 1.1.1.27), encoded by HM26_RS18950 or HM26_RS18950. Rhea 23447; KEGG R00703; MetaNetX MNXR101040.
- ATP + Water + Pyruvate => AMP + 2 proton + Phosphoenolpyruvate + hydrogenphosphate in the cytosol. phosphoenolpyruvate synthase (EC 2.7.9.2), encoded by HM26_RS03040 or WP_001551175.1. MetaNetX MNXR4414.
- ATP + D-Fructose 1-phosphate => ADP + D-Fructose 1,6-bisphosphate + proton in the cytosol. fructose-1-phosphate kinase (EC 2.7.1.56), encoded by (unknown gene and (WP_000091263.1 or HM26_RS05235)) or (HM26_RS11610 or WP_000053415.1). MetaNetX MNXR2301.
- D-Glucose 1-phosphate + Water => D-glucose + hydrogenphosphate in the cytosol. Glucose-1-phosphatase, irreversible, encoded by HM26_RS05635.
- ATP + D-Glucose 1-phosphate + proton => ADP alpha-D-glucoside(2-) + Diphosphate in the cytosol. glucose-1-phosphate adenylyltransferase (EC 2.7.7.27), encoded by unknown gene and (HM26_RS09675 or WP_000253975.1). MetaNetX MNXR33815.
- ATP + beta D-glucose => ADP + beta-D-glucose 6-phosphate + proton in the cytosol. ATPD-glucose 6-phosphotransferase (EC 2.7.1.1), encoded by WP_001551428.1 or HM26_RS06775. MetaNetX MNXR5673.
- 3-Phospho-D-erythronate <=> Water + Phosphoenol-4-deoxy-3-tetrulosonate in the cytosol. 3-Phospho-D-erythronate hydro-lyase, encoded by WP_001551386.1 or HM26_RS04735.
- ATP + D-Tagatose 6-phosphate => ADP + proton + D-Tagatose 1,6-biphosphate in the cytosol. Phosphofructokinase (EC 2.7.1.11), encoded by ((HM26_RS05235 or WP_000091263.1) and unknown gene) or HM26_RS11165 or (WP_000053415.1 or HM26_RS11610). MetaNetX MNXR4173.

Genes: WP_000110355.1, WP_001389468.1, WP_019842267.1, WP_001523317.1, HM26_RS10395, HM26_RS02315, HM26_RS15255, WP_001550433.1, HM26_RS13605, HM26_RS05775, HM26_RS16050, HM26_RS00335, HM26_RS25110, HM26_RS18525, HM26_RS20585, HM26_RS24325, WP_001058802.1, WP_001314371.1, WP_000645205.1, WP_001521595.1, WP_000153502.1, WP_001595706.1, HM26_RS16620, 1308540.3.4033_3.peg, 1308540.3.2036_5.peg, 1308540.3.3310_4.peg, 1308540.3.2031_10.peg, 1308540.3.2225_10.peg, 1308540.3.27_8.peg, WP_000091263.1, HM26_RS05235, HM26_RS11610, WP_000053415.1, HM26_RS05635, HM26_RS13375, WP_000789997.1, HM26_RS11605, WP_001596063.1, WP_001167543.1, HM26_RS11620, 1308540.3.4552_11.peg, HM26_RS09675, WP_000253975.1, WP_001551428.1, HM26_RS06775, HM26_RS18950, HM26_RS01620, HM26_RS01625, HM26_RS18395, WP_001551386.1, HM26_RS04735, 1308540.3.2216_22.peg, 1308540.3.631_23.peg, HM26_RS11165, 1308540.3.2633_27.peg, 1308540.3.2035_30.peg, 1308540.3.199_33.peg, 1308540.3.2293_33.peg, HM26_RS23230, HM26_RS03040, WP_001551175.1, 1308540.3.583_36.peg, 1308540.3.828_36.peg, 1308540.3.2219_45.peg

Subsystem: Glycolysis/gluconeogenesis